Path2Models BMID000000142013: Riboflavin metabolism
Organism: Campylobacter jejuni subsp. jejuni serotype O:23/36 (strain 81-176)
9 reactions and 6 genes.
The model assigns no subsystems; reactions are grouped by the KEGG pathway of their KEGG reaction, so a group may be only a fragment of its pathway. Arrows are two-way because the pipeline did not curate directions.

1. ATP:FMN adenylyltransferase (MNXR55426_i), EC 2.7.7.2
   H(+) + ATP + flavin mononucleotide <-> diphosphate(3-) + FAD  (intracellular)
   Genes: CJJ81176_0617
   KEGG R00161

2. GTP 7,8-8,9-dihydrolase (diphosphate-forming) (MNXR2835_i), EC 3.5.4.25
   3 H2O + GTP <-> 2 H(+) + diphosphate(3-) + formate + 2,5-diamino-4-hydroxy-6-(5-phosphonatoribosylamino)pyrimidine(3-)  (intracellular)
   Genes: CJJ81176_0600 or CJJ81176_1014
   KEGG R00425

3. 2,5-Diamino-6-hydroxy-4-(5-phosphoribosylamino)-pyrimidine 2-aminohydrolase (MNXR1583_i), EC 3.5.4.26
   H(+) + H2O + 2,5-diamino-4-hydroxy-6-(5-phosphonatoribosylamino)pyrimidine(3-) <-> NH4(+) + 5-amino-6-(5-phospho-D-ribosylamino)uracil  (intracellular)
   Genes: CJJ81176_1613
   KEGG R03459

4. 5-amino-6-(5-phosphoribitylamino)uracil:NADP+ 1'-oxidoreductase (MNXR745_i), EC 1.1.1.193
   H(+) + 5-amino-6-(5-phospho-D-ribosylamino)uracil + NADPH <-> 5-amino-6-(5-phospho-D-ribitylamino)uracil + NADP(+)  (intracellular)
   Genes: CJJ81176_1613
   KEGG R03458

5. D-ribulose 5-phosphate formate-lyase (L-3,4-dihydroxybutan-2-one 4-phosphate-forming) (MNXR55201_i), EC 4.1.99.12
   H(+) + 1-deoxy-L-glycero-tetrulose 4-phosphate + formate <-> D-ribulose 5-phosphate(2-)  (intracellular)
   Genes: CJJ81176_0600
   KEGG R07281

6. ATP:riboflavin 5'-phosphotransferase (MNXR55877_i), EC 2.7.1.26
   H(+) + flavin mononucleotide + ADP <-> riboflavin + ATP  (intracellular)
   Genes: CJJ81176_0617
   KEGG R00549

7. 6,7-Dimethyl-8-(1-D-ribityl)lumazine:6,7-dimethyl-8-(1-D-ribityl)lumazine 2,3-butanediyltransferase (MNXR4584_i), EC 2.5.1.9
   H(+) + riboflavin + 5-amino-6-(D-ribitylamino)uracil <-> H(+) + 2 6,7-dimethyl-8-(1-D-ribityl)lumazine  (intracellular)
   Genes: CJJ81176_1231
   KEGG R00066

8. 5-amino-6-(D-ribitylamino)uracil butanedionetransferase (MNXR55878_i), EC 2.5.1.78, 2.5.1.9
   H(+) + 6,7-dimethyl-8-(1-D-ribityl)lumazine + 2 H2O + phosphate <-> H(+) + 1-deoxy-L-glycero-tetrulose 4-phosphate + 5-amino-6-(D-ribitylamino)uracil  (intracellular)
   Genes: CJJ81176_0406
   KEGG R04457

9. CTP:riboflavin 5'-phosphotransferase (MNXR57281_i), EC 2.7.1.161
   H(+) + CDP + flavin mononucleotide <-> riboflavin + CTP(3-)  (intracellular)
   Genes: CJJ81176_0617
   KEGG R08574

Genes: CJJ81176_0600, CJJ81176_0617, CJJ81176_1014, CJJ81176_1613, CJJ81176_0406, CJJ81176_1231